One subsystem of ecModel (SysBioChalmers/EnzymeConstrained_humanModels), a genome-scale metabolic model of Homo sapiens: 44 reactions and 18 genes.

- 2 H+ [cytosol] + HMG-CoA [cytosol] + 2 NADPH [cytosol] + 0.012077 prot_P04035 [extracellular] => (R)-mevalonate [cytosol] + CoA [cytosol] + 2 NADP+ [cytosol]. (No1), encoded by HMGCR.
- (R)-mevalonate [cytosol] + ATP [cytosol] + 1.2684e-05 prot_Q03426 [extracellular] => (R)-5-phosphomevalonate [cytosol] + ADP [cytosol] + H+ [cytosol]. (No1), encoded by MVK.
- (R)-5-phosphomevalonate [cytosol] + ATP [cytosol] + 8.1699e-05 prot_Q15126 [extracellular] => (R)-5-diphosphomevalonate [cytosol] + ADP [cytosol]. (reversible) (No1), encoded by PMVK.
- (R)-5-diphosphomevalonate [cytosol] + ADP [cytosol] + 7.1225e-05 prot_Q15126 [extracellular] => (R)-5-phosphomevalonate [cytosol] + ATP [cytosol]. (No1), encoded by PMVK.
- isopentenyl-pPP [cytosol] + 0.00052809 prot_Q13907 [extracellular] => dimethylallyl-PP [cytosol]. (No1), encoded by IDI1.
- PPi [cytosol] + presqualene-PP [cytosol] + 8.4175e-05 prot_P37268 [extracellular] => 2 farnesyl-PP [cytosol]. (No1), encoded by FDFT1.
- 2 farnesyl-PP [cytosol] + 8.4175e-05 prot_P37268 [extracellular] => PPi [cytosol] + presqualene-PP [cytosol]. (reversible) (No1), encoded by FDFT1.
- H+ [cytosol] + NADPH [cytosol] + presqualene-PP [cytosol] + 0.00058113 prot_P37268 [extracellular] => NADP+ [cytosol] + PPi [cytosol] + squalene [cytosol]. (No1), encoded by FDFT1.
- H+ [cytosol] + NADPH [cytosol] + O2 [cytosol] + squalene [cytosol] + 0.015179 prot_Q14534 [extracellular] => H2O [cytosol] + NADP+ [cytosol] + squalene 2,3-oxide [cytosol]. (No1), encoded by SQLE.
- squalene 2,3-oxide [cytosol] + 6.8144e-05 prot_P48449 [extracellular] => lanosterol [cytosol]. (No1), encoded by LSS.
- H+ [cytosol] + lanosterol [cytosol] + NADPH [cytosol] + O2 [cytosol] + 0.044092 prot_Q16850 [extracellular] => 4,4-dimethyl-14alpha-hydroxymethyl-5alpha-cholesta-8,24-dien-3beta-ol [cytosol] + H2O [cytosol] + NADP+ [cytosol]. (No1), encoded by CYP51A1.
- 4,4-dimethyl-14alpha-hydroxymethyl-5alpha-cholesta-8,24-dien-3beta-ol [cytosol] + H+ [cytosol] + NADPH [cytosol] + O2 [cytosol] + 0.044092 prot_Q16850 [extracellular] => 4,4-dimethyl-14alpha-formyl-5alpha-cholesta-8,24-dien-3beta-ol [cytosol] + 2 H2O [cytosol] + NADP+ [cytosol]. (No1), encoded by CYP51A1.
- 4,4-dimethyl-14alpha-formyl-5alpha-cholesta-8,24-dien-3beta-ol [cytosol] + NADPH [cytosol] + O2 [cytosol] + 0.044092 prot_Q16850 [extracellular] => 4,4-dimethyl-5alpha-cholesta-8,14,24-trien-3beta-ol [cytosol] + formate [cytosol] + H2O [cytosol] + NADP+ [cytosol]. (No1), encoded by CYP51A1.
- 4,4-dimethyl-5alpha-cholesta-8,14,24-trien-3beta-ol + H+ + NADPH => pmet_HMR_1484 in the cytosol. (arm), encoded by LBR or TM7SF2.
- pmet_HMR_1484 [cytosol] + 0.00429 prot_Q14739 [extracellular] => 14-demethyllanosterol [cytosol] + NADP+ [cytosol]. (No1), encoded by LBR.
- 14-demethyllanosterol + H+ + NADPH + O2 => pmet_HMR_1490 in the cytosol. (arm), encoded by MSMO1 or FAXDC2.
- pmet_HMR_1490 [cytosol] + 1.177e-05 prot_Q15800 [extracellular] => 4alpha-hydroxymethyl-4beta-methyl-5alpha-cholesta-8,24-dien-3beta-ol [cytosol] + H2O [cytosol] + NADP+ [cytosol]. (No1), encoded by MSMO1.
- 4alpha-hydroxymethyl-4beta-methyl-5alpha-cholesta-8,24-dien-3beta-ol + H+ + NADPH + O2 => pmet_HMR_1493 in the cytosol. (arm), encoded by MSMO1 or FAXDC2.
- 1.177e-05 prot_Q15800 [extracellular] + pmet_HMR_1493 [cytosol] => 4alpha-formyl-4beta-methyl-5alpha-cholesta-8,24-dien-3beta-ol [cytosol] + 2 H2O [cytosol] + NADP+ [cytosol]. (No1), encoded by MSMO1.
- 4alpha-formyl-4beta-methyl-5alpha-cholesta-8,24-dien-3beta-ol + H+ + NADPH + O2 => pmet_HMR_1494 in the cytosol. (arm), encoded by MSMO1 or FAXDC2.
- 1.177e-05 prot_Q15800 [extracellular] + pmet_HMR_1494 [cytosol] => 4alpha-carboxy-4beta-methyl-5alpha-cholesta-8,24-dien-3beta-ol [cytosol] + H2O [cytosol] + NADP+ [cytosol]. (No1), encoded by MSMO1.
- 4alpha-carboxy-4beta-methyl-5alpha-cholesta-8,24-dien-3beta-ol [cytosol] + NADP+ [cytosol] + 1.1067e-06 prot_Q15738 [extracellular] => 3-keto-4-methylzymosterol [cytosol] + CO2 [cytosol] + H+ [cytosol] + NADPH [cytosol]. (No1), encoded by NSDHL.
- 3-keto-4-methylzymosterol [cytosol] + 3 H+ [cytosol] + NADP+ [cytosol] + 4.7893e-05 prot_P56937 [extracellular] => 4alpha-methylzymosterol [cytosol] + NADPH [cytosol]. (No1), encoded by HSD17B7.
- 4alpha-methylzymosterol + H+ + NADPH + O2 => pmet_HMR_1502 in the cytosol. (arm), encoded by MSMO1 or FAXDC2.
- 1.177e-05 prot_Q15800 [extracellular] + pmet_HMR_1502 [cytosol] => 4alpha-hydroxymethyl-5alpha-cholesta-8,24-dien-3beta-ol [cytosol] + H2O [cytosol] + NADP+ [cytosol]. (No1), encoded by MSMO1.
- 4alpha-hydroxymethyl-5alpha-cholesta-8,24-dien-3beta-ol + H+ + NADPH + O2 => pmet_HMR_1503 in the cytosol. (arm), encoded by MSMO1 or FAXDC2.
- 1.177e-05 prot_Q15800 [extracellular] + pmet_HMR_1503 [cytosol] => 4alpha-formyl-5alpha-cholesta-8,24-dien-3beta-ol [cytosol] + 2 H2O [cytosol] + NADP+ [cytosol]. (No1), encoded by MSMO1.
- 4alpha-formyl-5alpha-cholesta-8,24-dien-3beta-ol + H+ + NADPH + O2 => pmet_HMR_1504 in the cytosol. (arm), encoded by MSMO1 or FAXDC2.
- 1.177e-05 prot_Q15800 [extracellular] + pmet_HMR_1504 [cytosol] => 4alpha-carboxy-5alpha-cholesta-8,24-dien-3beta-ol [cytosol] + H2O [cytosol] + NADP+ [cytosol]. (No1), encoded by MSMO1.
- 4alpha-carboxy-5alpha-cholesta-8,24-dien-3beta-ol [cytosol] + NADP+ [cytosol] + 1.1067e-06 prot_Q15738 [extracellular] => 5alpha-cholesta-8,24-dien-3-one [cytosol] + CO2 [cytosol] + H+ [cytosol] + NADPH [cytosol]. (No1), encoded by NSDHL.
- 5alpha-cholesta-8,24-dien-3-one [cytosol] + H+ [cytosol] + NADPH [cytosol] + 0.00038052 prot_P56937 [extracellular] => NADP+ [cytosol] + zymosterol [cytosol]. (No1), encoded by HSD17B7.
- zymosterol [cytosol] + 0.00065669 prot_Q15125 [extracellular] => 5alpha-cholesta-7,24-dien-3beta-ol [cytosol]. (No1), encoded by EBP.
- 5alpha-cholesta-7,24-dien-3beta-ol [cytosol] + H+ [cytosol] + NADPH [cytosol] + O2 [cytosol] + 0.00079365 prot_O75845 [extracellular] => 7-dehydrodesmosterol [cytosol] + 2 H2O [cytosol] + NADP+ [cytosol]. (No1), encoded by SC5D.
- 7-dehydrodesmosterol [cytosol] + H+ [cytosol] + NADPH [cytosol] + 0.50547 prot_Q9UBM7 [extracellular] => desmosterol [cytosol] + NADP+ [cytosol]. (No1), encoded by DHCR7.
- desmosterol [cytosol] + H+ [cytosol] + NADPH [cytosol] + 0.0016244 prot_Q15392 [extracellular] => cholesterol [cytosol] + NADP+ [cytosol]. (No1), encoded by DHCR24.
- 1.177e-05 prot_Q96IV6 [extracellular] + pmet_HMR_1504 [cytosol] => 4alpha-carboxy-5alpha-cholesta-8,24-dien-3beta-ol [cytosol] + H2O [cytosol] + NADP+ [cytosol]. (No2), encoded by FAXDC2.
- 1.177e-05 prot_Q96IV6 [extracellular] + pmet_HMR_1503 [cytosol] => 4alpha-formyl-5alpha-cholesta-8,24-dien-3beta-ol [cytosol] + 2 H2O [cytosol] + NADP+ [cytosol]. (No2), encoded by FAXDC2.
- 1.177e-05 prot_Q96IV6 [extracellular] + pmet_HMR_1502 [cytosol] => 4alpha-hydroxymethyl-5alpha-cholesta-8,24-dien-3beta-ol [cytosol] + H2O [cytosol] + NADP+ [cytosol]. (No2), encoded by FAXDC2.
- 4alpha-methylzymosterol [cytosol] + NADPH [cytosol] + 0.00038052 prot_P56937 [extracellular] => 3-keto-4-methylzymosterol [cytosol] + 3 H+ [cytosol] + NADP+ [cytosol]. (reversible) (No1), encoded by HSD17B7.
- 4alpha-carboxy-4beta-methyl-5alpha-cholesta-8,24-dien-3beta-ol [cytosol] + NAD+ [cytosol] + 1.5288e-07 prot_Q15738 [extracellular] => 3-keto-4-methylzymosterol [cytosol] + CO2 [cytosol] + H+ [cytosol] + NADH [cytosol]. (No1), encoded by NSDHL.
- 1.177e-05 prot_Q96IV6 [extracellular] + pmet_HMR_1494 [cytosol] => 4alpha-carboxy-4beta-methyl-5alpha-cholesta-8,24-dien-3beta-ol [cytosol] + H2O [cytosol] + NADP+ [cytosol]. (No2), encoded by FAXDC2.
- 1.177e-05 prot_Q96IV6 [extracellular] + pmet_HMR_1493 [cytosol] => 4alpha-formyl-4beta-methyl-5alpha-cholesta-8,24-dien-3beta-ol [cytosol] + 2 H2O [cytosol] + NADP+ [cytosol]. (No2), encoded by FAXDC2.
- pmet_HMR_1490 [cytosol] + 1.177e-05 prot_Q96IV6 [extracellular] => 4alpha-hydroxymethyl-4beta-methyl-5alpha-cholesta-8,24-dien-3beta-ol [cytosol] + H2O [cytosol] + NADP+ [cytosol]. (No2), encoded by FAXDC2.
- pmet_HMR_1484 [cytosol] + 0.00429 prot_O76062 [extracellular] => 14-demethyllanosterol [cytosol] + NADP+ [cytosol]. (No2), encoded by TM7SF2.

Subsystem: Cholesterol biosynthesis 1 (Bloch pathway)